Agrobacterium_tumefaciens_str._C58_SEED_model (yw595/SEED): Pyridoxin (Vitamin B6) Biosynthesis
Organism: Agrobacterium fabrum str. C58
9 reactions and 7 genes.

1. ATP:pyridoxal 5'-phosphotransferase, EC 2.7.1.35
   ATP + Pyridoxal <-> ADP + Pyridoxal phosphate  (cytosol)
   Genes: peg.2320

2. D-erythrose 4-phosphate:NAD+ oxidoreductase, EC 1.2.1.72
   H2O + NAD + D-Erythrose4-phosphate <-> NADH + 2 H+ + 4-Phosphoerythronate  (cytosol)
   Genes: peg.2881

3. ATP:pyridoxal 5'-phosphotransferase, EC 2.7.1.35
   ATP + PM <-> ADP + Pyridoxamine phosphate  (cytosol)
   Genes: peg.2320

4. Pyridoxamine-5'-phosphate:oxygen oxidoreductase (deaminating), EC 1.4.3.5
   H2O + O2 + Pyridoxamine phosphate -> NH3 + Pyridoxal phosphate + H2O2  (cytosol)
   Genes: peg.1124

5. ATP:pyridoxal 5'-phosphotransferase, EC 2.7.1.-, 2.7.1.35
   ATP + Pyridoxol <-> ADP + Pyridoxine phosphate  (cytosol)
   Genes: peg.2320

6. Pyridoxine 5-phosphate:oxygen oxidoreductase (deaminating), EC 1.4.3.5
   O2 + Pyridoxine phosphate -> Pyridoxal phosphate + H2O2  (cytosol)
   Genes: peg.1124

7. O-Phospho-4-hydroxy-L-threonine:2-oxoglutarate aminotransferase, EC 2.6.1.52
   2-Oxoglutarate + 4-(Phosphonooxy)-threonine <-> L-Glutamate + 2-Oxo-3-hydroxy-4-phosphobutanoate  (cytosol)
   Genes: peg.4333

8. pyridoxine 5'-phosphate synthase, EC 2.6.99.2
   1-deoxy-D-xylulose5-phosphate + 3-Amino-2-oxopropyl phosphate -> 2 H2O + Phosphate + 2 H+ + Pyridoxine phosphate  (cytosol)
   Genes: peg.380

9. NAD-dependent threonine 4-phosphate dehydrogenase, EC 1.1.1.262
   NAD + 4-(Phosphonooxy)-threonine <-> NADH + H+ + 2-Amino-3-oxo-4-phosphonooxybutyrate  (cytosol)
   Genes: (peg.2340) or (peg.4939)